Aminosugar metabolism in Treponema vincentii ATCC 35580
Subsystem of AGORA2 Treponema vincentii ATCC 35580, a genome-scale metabolic model of Treponema vincentii ATCC 35580, version 2.01. It holds 11 reactions and 10 genes.

1. Phosphoacetylglucosamine Mutase, EC 5.4.2.3
   N-acetyl-D-glucosamine 6-phosphate(2-) ⇌ N-Acetyl-D-glucosamine 1-phosphate  (cytosol)

2. UDP-N-Acetylglucosamine Diphosphorylase, EC 2.7.7.23
   N-Acetyl-D-glucosamine 1-phosphate + H+ + UTP → Diphosphate + UDP-N-acetyl-alpha-D-glucosamine(2-)  (cytosol)

3. UDP-N-Acetylglucosamine 4-Epimerase, EC 5.1.3.7
   UDP-N-acetyl-alpha-D-glucosamine(2-) ⇌ UDP-N-acetyl-D-galactosamine(2-)  (cytosol)
   Genes: TREVI0001_RS02645 or TREVI0001_RS04465

4. UDP-N-acetylglucosamine acyltransferase, EC 2.3.1.129
   (R)-3-Hydroxytetradecanoyl-[acyl-carrier protein] + UDP-N-acetyl-alpha-D-glucosamine(2-) ⇌ acyl carrier protein + UDP-3-O-(3-hydroxytetradecanoyl)-N-acetylglucosamine  (cytosol)

5. UDP-N-acetylglucosamine 1-carboxyvinyltransferase (EC 2.5.1.7)
   Phosphoenolpyruvate + UDP-N-acetyl-alpha-D-glucosamine(2-) ⇌ phosphate + UDP-N-acetyl-3-O-(1-carboxyvinyl)-D-glucosamine  (cytosol)
   Genes: TREVI0001_RS01345

6. N-acetylneuraminate synthase, EC 2.5.1.56, 4.1.3.19
   N-acetyl-D-mannosamine + H2O + Phosphoenolpyruvate → N-acetylneuraminate + phosphate  (cytosol)
   Genes: TREVI0001_RS03515

7. N-Acetylglucosamine-6-Phosphate Deacetylase, EC 3.5.1.25
   N-acetyl-D-glucosamine 6-phosphate(2-) + H2O → Acetate + D-Glucosamine 6-phosphate  (cytosol)
   Genes: TREVI0001_RS08435

8. Glucosamine-6-Phosphate Deaminase, EC 3.5.99.6
   D-Glucosamine 6-phosphate + H2O → D-Fructose 6-phosphate + Ammonium  (cytosol)
   Genes: TREVI0001_RS08430

9. Glutamine-Fructose-6-Phosphate Transaminase, EC 2.6.1.16
   D-Fructose 6-phosphate + L-glutamine → D-Glucosamine 6-phosphate + L-glutamate  (cytosol)

10. Hexosaminidase, EC 3.2.1.52
   N,N-diacetylchitobiose + H2O ⇌ 2 N-acetyl-D-glucosamine  (cytosol)
   Genes: TREVI0001_RS03995 or TREVI0001_RS09930 or TREVI0001_RS05125

11. beta-1,4-N-acetylmannosaminyltransferase, EC 2.4.1.187
   UDP-N-acetyl-D-mannosamine + Undecaprenyl diphospho N-acetyl-glucosamine ⇌ N-Acetyl-beta-D-mannosaminyl-1,4-N-acetyl-D- glucosaminyldiphosphoundecaprenol + H+ + UDP  (cytosol)
   Genes: TREVI0001_RS05825